Pathway: Sulfur metabolism - Bacillus sp. YP1
KEGG pathway bacy00920
Organism: Bacillus sp. YP1 (Prokaryotes > Bacteria > Bacilli > Bacillus)
Genes are placed on KEGG's reference pathway by orthology. The organism may not use every step.
Class: Metabolism > Energy metabolism

Assimilatory sulfate reduction, sulfate => H2S (module M00176, complete in this genome)
1) Sulfate <=> Adenylyl sulfate. ATP + Sulfate <=> Diphosphate + Adenylyl sulfate (R00529, EC 2.7.7.4). Catalysed by sulfate adenylyltransferase: sat (QF06_04395), sat (QF06_06820).
2) Adenylyl sulfate => 3'-Phosphoadenylyl sulfate. ATP + Adenylyl sulfate <=> ADP + 3'-Phosphoadenylyl sulfate (R00509, EC 2.7.1.25). Catalysed by adenylylsulfate kinase: QF06_04390, QF06_06825.
3) 3'-Phosphoadenylyl sulfate => Sulfite. Thioredoxin + 3'-Phosphoadenylyl sulfate <=> Thioredoxin disulfide + Sulfite + Adenosine 3',5'-bisphosphate (R02021, EC 1.8.4.8). Catalysed by phosphoadenosine phosphosulfate reductase: QF06_04400, QF06_06810.
4) Sulfite <=> Hydrogen sulfide. Hydrogen sulfide + 3 NADP+ + 3 H2O <=> Sulfite + 3 NADPH + 3 H+ (R00858, EC 1.8.1.2). Catalysed by sulfite reductase (NADPH) flavoprotein alpha-component: QF06_15060; sulfite reductase (NADPH) hemoprotein beta-component: QF06_15055.

Cysteine biosynthesis, serine => cysteine (module M00021, complete in this genome)
1) L-Serine => O-Acetyl-L-serine. L-Serine + Acetyl-CoA <=> O-Acetyl-L-serine + CoA (R00586, EC 2.3.1.30). Catalysed by serine O-acetyltransferase: QF06_19545.
2) O-Acetyl-L-serine + Hydrogen sulfide => L-Cysteine. O-Acetyl-L-serine + Hydrogen sulfide <=> L-Cysteine + Acetate (R00897, EC 2.5.1.47). Catalysed by cysteine synthase: QF06_13185, QF06_19380.

Further reactions
  3'-Phosphoadenylyl sulfate => Adenylyl sulfate. 3'-Phosphoadenylyl sulfate + H2O <=> Adenylyl sulfate + Orthophosphate (R00508, EC 3.1.3.7). Catalysed by bifunctional oligoribonuclease and PAP phosphatase NrnA: QF06_12835.
  O-Succinyl-L-homoserine + Hydrogen sulfide => Succinate + L-Homocysteine. O-Succinyl-L-homoserine + Hydrogen sulfide <=> L-Homocysteine + Succinate (R01288, EC 2.5.1.48). Catalysed by cystathionine gamma-synthase: QF06_04890.
  L-Homocysteine => Hydrogen sulfide. L-Homocysteine + H2O <=> Hydrogen sulfide + Ammonia + 2-Oxobutanoate (R01283, EC 4.4.1.2). Catalysed by cystathionine gamma-lyase / homocysteine desulfhydrase: QF06_11815.
  L-Homoserine => O-Succinyl-L-homoserine. Succinyl-CoA + L-Homoserine <=> CoA + O-Succinyl-L-homoserine (R01777, EC 2.3.1.46). Catalysed by homoserine O-succinyltransferase/O-acetyltransferase: QF06_09160.
  Alkanesulfonate => Sulfite. Alkanesulfonate + Reduced FMN + Oxygen <=> Aldehyde + FMN + Sulfite + H2O (R07210, EC 1.14.14.5). Catalysed by alkanesulfonate monooxygenase: QF06_03360.
  Methanesulfonic acid => Sulfite. Methanesulfonic acid + Reduced FMN + Oxygen <=> FMN + Sulfite + H2O + Formaldehyde (R10206, EC 1.14.14.34, 1.14.14.5). Catalysed by alkanesulfonate monooxygenase: QF06_03360.

Other genes on the map
  QF06_03350: sulfonate ABC transporter substrate-binding protein [K15553]
  QF06_03355: ABC transporter permease [K15554]
  QF06_03345: sulfonate ABC transporter ATP-binding protein [K15555; EC 7.6.2.14]

Modules complete in this genome
  Cysteine biosynthesis, serine => cysteine (M00021)
  Assimilatory sulfate reduction, sulfate => H2S (M00176)
